jasmonic acid biosynthesis in an organism or community that the file does not name
Subsystem of filtered-Reactions.tbl (DriesClose/Validation-PaRMMoSaHN), a genome-scale metabolic model of an organism or community that the file does not name. It holds 19 reactions and 2 genes.

1. Succinyl-CoA:acetyl-CoA C-acyltransferase (rxn00598_c0), EC 2.3.1.9, 2.3.1.16
   CoA + 3-Oxoadipyl-CoA => Acetyl-CoA + Succinyl-CoA  (cytosol)
   Genes: KDHFCO_04870 or KDHFCO_10185

2. acetyl-CoA:propanoyl-CoA 2-C-acetyltransferase (rxn00676_c0), EC 2.3.1.9, 2.3.1.16
   Acetyl-CoA + Propionyl-CoA <=> CoA + 2-Methylacetoacetyl-CoA  (cytosol)
   Genes: KDHFCO_04870 or KDHFCO_10185

3. butanoyl-CoA:acetyl-CoA C-butanoyltransferase (rxn00874_c0), EC 2.3.1.9, 2.3.1.16
   Acetyl-CoA + Butyryl-CoA <=> CoA + 3-Oxohexanoyl-CoA  (cytosol)
   Genes: KDHFCO_04870 or KDHFCO_10185

4. Octanoyl-CoA:acetyl-CoA C-acyltransferase (rxn02680_c0), EC 2.3.1.9, 2.3.1.16
   Acetyl-CoA + Octanoyl-CoA <=> CoA + 3-Oxodecanoyl-CoA  (cytosol)
   Genes: KDHFCO_04870 or KDHFCO_10185

5. myristoyl-CoA:acetylCoA C-myristoyltransferase (rxn02804_c0), EC 2.3.1.9, 2.3.1.16
   Acetyl-CoA + Myristoyl-CoA <=> CoA + 3-Oxopalmitoyl-CoA  (cytosol)
   Genes: KDHFCO_04870 or KDHFCO_10185

6. Decanoyl-CoA:acetyl-CoA C-acyltransferase (rxn03243_c0), EC 2.3.1.9, 2.3.1.16
   Acetyl-CoA + Decanoyl-CoA <=> CoA + 3-Oxododecanoyl-CoA  (cytosol)
   Genes: KDHFCO_04870 or KDHFCO_10185

7. Hexanoyl-CoA:acetyl-CoA C-acyltransferase (rxn03248_c0), EC 2.3.1.9, 2.3.1.16
   Acetyl-CoA + Hexanoyl-CoA <=> CoA + 3-Oxooctanoyl-CoA  (cytosol)
   Genes: KDHFCO_04870 or KDHFCO_10185

8. rxn03796 (rxn03796_c0), EC 2.3.1.9, 2.3.1.16
   CoA + Benzoyl acetyl-CoA <=> H+ + Acetyl-CoA + Benzoyl-CoA  (cytosol)
   Genes: KDHFCO_04870 or KDHFCO_10185

9. Acyl-CoA:acetyl-CoA C-acyltransferase (rxn05831_c0), EC 2.3.1.9, 2.3.1.16
   Acetyl-CoA + Acyl-CoA <=> CoA + 3-Oxoacyl-CoA  (cytosol)
   Genes: KDHFCO_04870 or KDHFCO_10185

10. Lauroyl-CoA:acetyl-CoA C-acyltransferase (rxn06510_c0), EC 2.3.1.9, 2.3.1.16
   Acetyl-CoA + Lauroyl-CoA <=> CoA + 3-Oxotetradecanoyl-CoA  (cytosol)
   Genes: KDHFCO_04870 or KDHFCO_10185

11. rxn07681 (rxn07681_c0), EC 2.3.1.9, 2.3.1.16
   Acetyl-CoA + OPC6-CoA <=> CoA + 3-Oxo-OPC8-CoA  (cytosol)
   Genes: KDHFCO_04870 or KDHFCO_10185

12. rxn07685 (rxn07685_c0), EC 2.3.1.9, 2.3.1.16
   Acetyl-CoA + OPC4-CoA <=> CoA + 3-Oxo-OPC6-CoA  (cytosol)
   Genes: KDHFCO_04870 or KDHFCO_10185

13. rxn07689 (rxn07689_c0), EC 2.3.1.9, 2.3.1.16
   Acetyl-CoA + (+)-7-Isojasmonic acid CoA <=> CoA + 3-Oxo-OPC4-CoA  (cytosol)
   Genes: KDHFCO_04870 or KDHFCO_10185

14. rxn07727 (rxn07727_c0), EC 2.3.1.9, 2.3.1.16
   Acetyl-CoA + (4Z,7Z,10Z,13Z,16Z,19Z)-Docosahexaenoyl-CoA <=> CoA + (6Z,9Z,12Z,15Z,18Z,21Z)-3-Oxotetracosahexa-6,9,12,15,18,21-enoyl-CoA  (cytosol)
   Genes: KDHFCO_04870 or KDHFCO_10185

15. rxn07743 (rxn07743_c0), EC 2.3.1.9, 2.3.1.16
   Acetyl-CoA + (4Z,7Z,10Z,13Z,16Z)-Docosapentaenoyl-CoA <=> CoA + (6Z,9Z,12Z,15Z,18Z)-3-Oxotetracosapenta-6,9,12,15,18-enoyl-CoA  (cytosol)
   Genes: KDHFCO_04870 or KDHFCO_10185

16. 7-methyl-3-oxo-6-octenoyl-CoA:acetyl-CoA C-acyltransferase (rxn07880_c0), EC 2.3.1.9, 2.3.1.16
   CoA + 7-Methyl-3-oxo-6-octenoyl-CoA <=> Acetyl-CoA + 5-Methylhex-4-enoyl-CoA  (cytosol)
   Genes: KDHFCO_04870 or KDHFCO_10185

17. 3-methylcrotonyl-CoA:acetyl-CoA C-acyltransferase (rxn07884_c0), EC 2.3.1.9, 2.3.1.16
   CoA + 5-Methyl-3-oxo-4-hexenoyl-CoA <=> H+ + Acetyl-CoA + Dimethylacryloyl-CoA  (cytosol)
   Genes: KDHFCO_04870 or KDHFCO_10185

18. acetyl-CoA C-acyltransferase, putative / 3-ketoacyl-CoA thiolase, putative (rxn03288_c0), EC 2.3.1.9, 2.3.1.16
   CoA + 3alpha,7alpha-Dihydroxy-5beta-24-oxocholestanoyl-CoA => Propionyl-CoA + Chenodeoxyglycocholoyl-CoA  (cytosol)
   Genes: KDHFCO_04870 or KDHFCO_10185

19. 3-ketoacyl-CoA thiolase (rxn08767_c0), EC 2.3.1.9, 2.3.1.16
   CoA + 3-Oxostearoyl-CoA => H+ + Acetyl-CoA + Palmitoyl-CoA  (cytosol)
   Genes: KDHFCO_04870 or KDHFCO_10185

Genes: KDHFCO_04870, KDHFCO_10185